AOryzifermentans (Anna-cell/mimeco): heme b biosynthesis V (aerobic)
Organism: an organism or community that the file does not name
4 reactions and 2 genes.

1. Uroporphyrinogen-III carboxy-lyase (rxn02288_c0), EC 4.1.1.37
   4 H+ + UroporphyrinogenIII => 4 CO2 + CoproporphyrinogenIII  (cytosol)
   Genes: WP_081461453.1

2. Coproporphyrinogen:oxygen oxidoreductase(decarboxylating) (rxn02303_c0), EC 1.3.3.3
   2 H+ + O2 + CoproporphyrinogenIII => 2 H2O + 2 CO2 + ProtoporphyrinogenIX  (cytosol)
   Genes: WP_035353990.1

3. coproporphyrinogen oxidase (rxn12220_c0), EC 1.3.3.3
   2 H+ + 2 O2 + CoproporphyrinogenIII => 2 CO2 + 2 H2O2 + ProtoporphyrinogenIX  (cytosol)
   Genes: WP_035353990.1

4. Uroporphyrinogen I carboxy-lyase (rxn03384_c0), EC 4.1.1.37
   4 H+ + UroporphyrinogenI => 4 CO2 + CoproporphyrinogenI  (cytosol)
   Genes: WP_081461453.1

Genes: WP_081461453.1, WP_035353990.1